D-Glutamine and D-glutamate metabolism in an organism or community that the file does not name
Subsystem of Model Exported from COBRA Toolbox (jensenlab/BacterAI), a genome-scale metabolic model of an organism or community that the file does not name. It holds 3 reactions and 3 genes.
The model file names no subsystems; reactions are grouped by the subsystem or pathway that their identifiers have in BiGG, VMH, KEGG or MetaCyc, so a group may be only a fragment of its pathway.

reaction | equation | compartment | EC | gene rule | PMID
L-Glutamate racemase | L-Glutamate <-> D-Glutamate | cytosol | 5.1.1.3 | SSA_1784 | -
UDP-N-acetylmuramoyl-L-alanine:D-glutamate ligase(ADP-forming) | ATP + D-Glutamate + UDP-N-acetylmuramoyl-L-alanine -> ADP + Phosphate + H+ + UDP-N-acetylmuramoyl-L-alanyl-D-glutamate | cytosol | 6.3.2.9 | SSA_0652 | -
UDP-N-acetylmuramate:L-alanine ligase (ADP-forming) | ATP + L-Alanine + UDP-MurNAc -> ADP + Phosphate + H+ + UDP-N-acetylmuramoyl-L-alanine | cytosol | 6.3.2.8 | SSA_1800 | -

Genes: SSA_1784, SSA_0652, SSA_1800